One subsystem of Gut microbiome atlas model msp_1241, a genome-scale metabolic model of Alistipes sp. Zagget8 (metagenomic species pangenome msp_1241): 4 reactions.
The model file names no subsystems; reactions are grouped by the subsystem or pathway that their identifiers have in BiGG, VMH, KEGG or MetaCyc, so a group may be only a fragment of its pathway.

reaction | equation | compartment | EC | gene rule | PMID
sn-Glycerol-3-phosphate:NADP+ 2-oxidoreductase | NADPH + H+ + Glycerone-phosphate => NADP + Glycerol-3-phosphate | cytosol | 1.1.1.261, 1.1.1.94 | - | -
sn-Glycero-3-phosphocholine glycerophosphohydrolase | H2O + Glycerophosphocholine => Glycerol-3-phosphate + Choline | cytosol | 3.1.4.2, 3.1.4.46 | - | -
sn-Glycero-3-phosphoethanolamine glycerophosphohydrolase | H2O + Glycerophosphoethanolamine => Glycerol-3-phosphate + Aminoethanol | cytosol | 3.1.4.2, 3.1.4.46 | - | -
cardiolipin synthase | 2 Phosphatidylglycerol <=> Glycerol + Cardiolipin | cytosol | 2.7.8.- | - | -

Subsystem: Glycerophospholipid metabolism